Model Exported from COBRA Toolbox (emilpaulitz/PCM): HCN detoxification
Organism: an organism or community that the file does not name
3 reactions and 6 genes.

reaction | equation | compartment | EC | gene rule | PMID
R03524: L-cysteine hydrogen-sulfide-lyase (adding HCN) | Cysteine + Hydrogen cyanide <-> H+, proton + Hydrosulfide + 3-Cyano-L-alanine | chloroplast | 4.4.1.9 | Potri.002G160800 or Potri.014G086300 | -
R01267: L-asparagine hydro-lyase (3-cyanoalanine-forming) | H2O, water + 3-Cyano-L-alanine -> L-Asparagine | chloroplast | 3.5.5.4, 4.2.1.65 | Potri.004G199600 or Potri.006G207700 or Potri.009G161001 or Potri.016G074200 | -
Boundary reactions, chloroplast, both ways: Hydrogen cyanide.